One subsystem of 370_genome (pavan-kumar-s/community_modelling), a genome-scale metabolic model of an organism or community that the file does not name: 16 reactions and 6 genes.

1. cellobiose glucohydrolase, EC 3.2.1.21
   H2O + CELB → 2 beta-D-Glucose  (cytosol)
   Genes: NODE_1_227318_228685 or NODE_2_248174_245916

2. cellobiose glucohydrolase, EC 3.2.1.21
   H2O + CELB → 2 D-Glucose  (cytosol)
   Genes: NODE_1_227318_228685 or NODE_2_248174_245916

3. beta-glucosidase (methyl-alpha-D-glucoside), EC 3.2.1.21
   H2O + alpha-Methyl-D-glucoside ⇌ D-Glucose + Methanol  (cytosol)
   Genes: NODE_1_227318_228685 or NODE_2_248174_245916

4. beta-glucosidase, EC 3.2.1.21
   H2O + beta-Methylglucoside ⇌ D-Glucose + Methanol  (cytosol)
   Genes: NODE_1_227318_228685 or NODE_2_248174_245916

5. beta-D-Glucosyl-2-coumarinate glucohydrolase, EC 3.2.1.21
   H2O + beta-D-Glucosyl-2-coumarinate → D-Glucose + 2-Coumarinate  (cytosol)
   Genes: NODE_1_227318_228685 or NODE_2_248174_245916

6. D-Glucoside glucohydrolase, EC 3.2.1.21
   H2O + D-Glucoside → D-Glucose + ROH  (cytosol)
   Genes: NODE_1_227318_228685 or NODE_2_248174_245916

7. Photinus-luciferin:oxygen 4-oxidoreductase(decarboxylating,ATP-hydrolysing), EC 1.13.12.7
   ATP + O2 + Photinus luciferin → CO2 + 2 H+ + AMP + PPi + Oxidized Photinus luciferin + hn  (cytosol)
   Genes: NODE_1_938660_936894 or NODE_1_547696_545921 or NODE_2_264072_262264 or NODE_3_23085_24905

8. Cyanoglycoside glucohydrolase, EC 3.2.1.21
   H2O + Cyanoglycoside → D-Glucose + Cyanohydrin  (cytosol)
   Genes: NODE_1_227318_228685 or NODE_2_248174_245916

9. cellobiose glucohydrolase, EC 3.2.1.21
   H2O + beta-Cellobiose → 2 beta-D-Glucose  (cytosol)
   Genes: NODE_1_227318_228685 or NODE_2_248174_245916

10. cellobiose glucohydrolase, EC 3.2.1.21
   H2O + alpha-Cellobiose → 2 ALPHA-D-GLUCOSE  (cytosol)
   Genes: NODE_1_227318_228685 or NODE_2_248174_245916

11. Cyanoglycoside glucohydrolase, EC 3.2.1.21
   H2O + Cyanoglycoside → beta-D-Glucose + Cyanohydrin  (cytosol)
   Genes: NODE_1_227318_228685 or NODE_2_248174_245916

12. Cyanoglycoside glucohydrolase, EC 3.2.1.21
   H2O + Cyanoglycoside → Cyanohydrin + ALPHA-D-GLUCOSE  (cytosol)
   Genes: NODE_1_227318_228685 or NODE_2_248174_245916

13. beta-D-Glucosyl-2-coumarinate glucohydrolase, EC 3.2.1.21
   H2O + beta-D-Glucosyl-2-coumarinate → beta-D-Glucose + 2-Coumarinate  (cytosol)
   Genes: NODE_1_227318_228685 or NODE_2_248174_245916

14. beta-D-Glucosyl-2-coumarinate glucohydrolase, EC 3.2.1.21
   H2O + beta-D-Glucosyl-2-coumarinate → 2-Coumarinate + ALPHA-D-GLUCOSE  (cytosol)
   Genes: NODE_1_227318_228685 or NODE_2_248174_245916

15. 1,4-beta-D-Glucan glucohydrolase, EC 3.2.1.21
   H2O + Cellulose → beta-D-Glucose  (cytosol)
   Genes: NODE_1_227318_228685 or NODE_2_248174_245916

16. Extracellular cellulose degradation, EC 3.2.1.21
   499 H2O + Cellulose-e0 → 500 D-Glucose  (extracellular space)
   Genes: NODE_1_227318_228685 or NODE_2_248174_245916

Genes: NODE_1_227318_228685, NODE_2_248174_245916, NODE_1_938660_936894, NODE_1_547696_545921, NODE_2_264072_262264, NODE_3_23085_24905

Subsystem: firefly bioluminescence